sucrose degradation II (sucrose synthase) in an organism or community that the file does not name
Subsystem of Cecum.out.p_ctg.gfa.seq.fa.len.linear.fa.bin.684 (ParkinsonLab/ChickenGIT_modeling), a genome-scale metabolic model of an organism or community that the file does not name. It holds 5 reactions and 1 gene.

- Glucose-1-phosphate ⇌ D-glucose-6-phosphate in the cytosol. alpha-D-Glucose 1-phosphate 1,6-phosphomutase (EC 5.4.2.2, 2.7.5.1), encoded by sequence_10_38137_36653.
- Ribose 1-phosphate ⇌ ribose-5-phosphate in the cytosol. D-Ribose 1,5-phosphomutase (EC 5.4.2.2, 2.7.5.1), encoded by sequence_10_38137_36653.
- alpha-D-Hexose 1-phosphate ⇌ alpha-D-Hexose 6-phosphate in the cytosol. alpha-D-Hexose 1-phosphate 1,6-phosphomutase (EC 5.4.2.2, 2.7.5.1), encoded by sequence_10_38137_36653.
- Glucose-1-phosphate ⇌ beta-D-Glucose 6-phosphate in the cytosol. alpha-D-glucose 1,6-phosphomutase (EC 5.4.2.2, 2.7.5.1), encoded by sequence_10_38137_36653.
- Ribose 1-phosphate ⇌ alpha-D-Ribose 5-phosphate in the cytosol. D-Ribose 1,5-phosphomutase (EC 5.4.2.2, 2.7.5.1), encoded by sequence_10_38137_36653.